map00071 in Lactiplantibacillus plantarum WCFS1
Subsystem of AU3 (SystemsBioinformatics/pub-data), a genome-scale metabolic model of Lactiplantibacillus plantarum WCFS1. It holds 23 reactions and 10 genes.

- Nicotinamide adenine dinucleotide + H2O + D-Glyceraldehyde ⇌ Nicotinamide adenine dinucleotide - reduced + (R)-Glycerate + 2 H+ in the cytosol. D-Glyceraldehyde dehydrogenase (EC 1.2.1.3), encoded by (lp_0047) or (lp_3092).
- Coenzyme A + ATP C10H12N5O13P3 + Hexadecanoate (n-C16:0) ⇌ Diphosphate + Palmitoyl-CoA (n-C16:0CoA) + AMP C10H12N5O7P in the cytosol. Fatty acid  CoA ligase  hexadecanoate (EC 6.2.1.3), encoded by (lp_0578) or (lp_0581) or (lp_2019).
- Palmitoyl-CoA (n-C16:0CoA) + Flavin adenine dinucleotide oxidized ⇌ Flavin adenine dinucleotide reduced + Trans-Hexadec-2-enoyl-CoA in the cytosol. Acyl-CoA dehydrogenase (hexadecanoyl-CoA) (EC 1.3.3.6, 1.3.8.7, 1.3.8.8), encoded by lp_0163.
- Decanoyl-CoA (n-C10:0CoA) + Flavin adenine dinucleotide oxidized ⇌ Trans-Dec-2-enoyl-CoA + Flavin adenine dinucleotide reduced in the cytosol. Acyl-CoA dehydrogenase (decanoyl-CoA) (EC 1.3.99.3), encoded by lp_0163.
- Acyl carrier protein + Decanoate (n-C10:0) + ATP C10H12N5O13P3 → Decanoyl-ACP (n-C10:0ACP) + Diphosphate + AMP C10H12N5O7P in the cytosol. Acyl-[acyl-carrier-protein] synthetase  (n-C10:0) (EC 6.2.1.20), encoded by (lp_0578) or (lp_0581) or (lp_2019).
- ATP C10H12N5O13P3 + Acyl carrier protein + Tetradecanoate (n-C14:0) → Diphosphate + AMP C10H12N5O7P + Myristoyl-ACP (n-C14:0ACP) in the cytosol. Acyl-[acyl-carrier-protein] synthetase (n-C14:0) (EC 6.2.1.20), encoded by (lp_0578) or (lp_0581) or (lp_2019).
- Tetradecenoate (n-C14:1) + ATP C10H12N5O13P3 + Acyl carrier protein → AMP C10H12N5O7P + Diphosphate + Cis-tetradec-7-enoyl-[acyl-carrier protein] (n-C14:1) in the cytosol. Acyl-[acyl-carrier-protein] synthetase  (n-C14:1) (EC 6.2.1.20), encoded by (lp_0578) or (lp_0581) or (lp_2019).
- Hexadecanoate (n-C16:0) + Acyl carrier protein + ATP C10H12N5O13P3 → AMP C10H12N5O7P + Diphosphate + Palmitoyl-ACP (n-C16:0ACP) in the cytosol. Acyl-[acyl-carrier-protein] synthetase  (n-C16:0) (EC 6.2.1.20), encoded by (lp_0578) or (lp_0581) or (lp_2019).
- Octadecanoate (n-C18:0) + Acyl carrier protein + ATP C10H12N5O13P3 → AMP C10H12N5O7P + Diphosphate + Octadecanoyl-ACP (n-C18:0ACP) in the cytosol. Acyl-[acyl-carrier-protein] synthetase  (n-C18:0) (EC 6.2.1.20), encoded by (lp_0578) or (lp_0581) or (lp_2019).
- Nicotinamide adenine dinucleotide + N4 Acetylaminobutanal C6H11NO2 + H2O → 4 Acetamidobutanoate C6H10NO3 + 2 H+ + Nicotinamide adenine dinucleotide - reduced in the cytosol. N4 AcetylaminobutanalNAD oxidoreductase (EC 1.2.1.3), encoded by lp_0047.
- Octadecanoate (n-C18:0) + ATP C10H12N5O13P3 + Coenzyme A ⇌ Diphosphate + Stearoyl-CoA (n-C18:0CoA) + AMP C10H12N5O7P in the cytosol. Fatty acid  CoA ligase  octadecanoate (EC 6.2.1.3), encoded by (lp_0578) or (lp_0581) or (lp_2019).
- Flavin adenine dinucleotide oxidized + Tetradecanoyl-CoA (n-C14:0CoA) ⇌ Trans-Tetradec-2-enoyl-CoA + Flavin adenine dinucleotide reduced in the cytosol. Acyl-CoA dehydrogenase (tetradecanoyl-CoA) (EC 1.3.3.6, 1.3.8.7, 1.3.8.8), encoded by lp_0163.
- Nicotinamide adenine dinucleotide + 3-Hydroxy-2-methylpropanoate → H+ + Nicotinamide adenine dinucleotide - reduced + (S)-Methylmalonate semialdehyde in the cytosol. 3-hydroxyisobutyrate dehydrogenase (EC 1.1.1.35), encoded by lp_2548.
- Butanoyl-CoA + Flavin adenine dinucleotide oxidized ⇌ Flavin adenine dinucleotide reduced + Crotonoyl-CoA in the cytosol. Acyl-CoA dehydrogenase (butanoyl-CoA) (EC 1.3.3.6, 1.3.8.1, 1.3.8.7), encoded by lp_0163.
- Octanoyl-CoA (n-C8:0CoA) + Flavin adenine dinucleotide oxidized ⇌ Flavin adenine dinucleotide reduced + Trans-Oct-2-enoyl-CoA in the cytosol. Acyl-CoA dehydrogenase (octanoyl-CoA) (EC 1.3.3.6, 1.3.8.7, 1.3.8.8), encoded by lp_0163.
- Flavin adenine dinucleotide oxidized + Glutaryl-CoA mitochondria + H+ → Flavin adenine dinucleotide reduced + CO2 + Crotonoyl-CoA in the cytosol. Glutaryl-CoA dehydrogenase (citosol) (EC 1.3.8.6, 1.3.99.7), encoded by lp_0163.
- H2O + Nicotinamide adenine dinucleotide + 4-Aminobutanal → Nicotinamide adenine dinucleotide - reduced + 2 H+ + 4-Aminobutanoate in the cytosol. Aminobutyraldehyde dehydrogenase (EC 1.2.1.-, 1.2.1.19, 1.2.1.3), encoded by (lp_0047) or (lp_3092).
- Flavin adenine dinucleotide oxidized + Dodecanoyl-CoA (n-C12:0CoA) ⇌ Trans-Dodec-2-enoyl-CoA + Flavin adenine dinucleotide reduced in the cytosol. Acyl-CoA dehydrogenase (dodecanoyl-CoA) (EC 1.3.3.6, 1.3.8.7, 1.3.8.8), encoded by lp_0163.
- Nicotinamide adenine dinucleotide - reduced + H+ + 3,4-Dihydroxymandelaldehyde ⇌ 3,4-Dihydroxyphenylethyleneglycol + Nicotinamide adenine dinucleotide in the cytosol. 3,4-Dihydroxyphenylethyleneglycol NAD+ oxidoreductase (EC 1.1.1.1), encoded by lp_3054.
- Nicotinamide adenine dinucleotide + H2O + Imidazole-4-acetaldehyde → 2 H+ + Nicotinamide adenine dinucleotide - reduced + Imidazole-4-acetate in the cytosol. Imidazole acetaldeyde dehydrogenase (EC 1.2.1.3), encoded by lp_0047.
- Nicotinamide adenine dinucleotide + Choline C5H14NO → Betaine aldehyde + Nicotinamide adenine dinucleotide - reduced + H+ in the cytosol. Choline dehydrogenase (EC 1.1.1, 1.1.1.1), encoded by (lp_3662) or (lp_3051).
- Hexanoyl-CoA (n-C6:0CoA) + Flavin adenine dinucleotide oxidized ⇌ Trans-Hex-2-enoyl-CoA + Flavin adenine dinucleotide reduced in the cytosol. Acyl-CoA dehydrogenase (hexanoyl-CoA) (EC 1.3.99.3), encoded by lp_0163.
- Nicotinamide adenine dinucleotide + Indole 3 acetaldehyde C10H9NO + H2O → 2 H+ + Nicotinamide adenine dinucleotide - reduced + Indole 3 acetate C10H8NO2 in the cytosol. Aldehyde dehydrogenase (indole-3-acetaldehyde, NAD) (EC 1.2.1.3), encoded by lp_0047.